2015_07_30_model (marichards/methanococcus): Glycerolipid and Glycerophospholipid Metabolism (Bacteria)
Organism: an organism or community that the file does not name
30 reactions and 5 genes.

1. isohexadecanoyl-phosphatidate cytidylyltransferase (rxn10225_c0), EC 2.7.7.41
   1_2-diisohexadecanoyl-sn-glycerol_3-phosphate + CTP <=> CDP-1_2-diisohexadecanoylglycerol + PPi  (cytosol)
   Genes: mmp1698

2. isohexadecanoyl-CDPdiacylglycerol-serine O-phosphatidyltransferase (rxn10231_c0), EC 2.7.8.8
   L-Serine + CDP-1_2-diisohexadecanoylglycerol => H + CMP + Diisohexadecanoylphosphatidylserine  (cytosol)
   Genes: mmp1171

3. CDP-diacylglycerol synthetase (n-C18:0) (rxn08311_c0), EC 2.7.7.41
   CTP + 1_2-dioctadecanoyl-sn-glycerol_3-phosphate <=> PPi + CDP-1_2-dioctadecanoylglycerol  (cytosol)
   Genes: mmp1698

4. Phosphatidylserine syntase (n-C18:0) (rxn09210_c0), EC 2.7.8.8
   L-Serine + CDP-1_2-dioctadecanoylglycerol => H + CMP + phosphatidylserine_dioctadecanoyl  (cytosol)
   Genes: mmp1171

5. anteisoheptadecanoyl-phosphatidate cytidylyltransferase (rxn10221_c0), EC 2.7.7.41
   CTP + 1_2-dianteisoheptadecanoyl-sn-glycerol_3-phosphate <=> PPi + CDP-1_2-dianteisoheptadecanoylglycerol  (cytosol)
   Genes: mmp1698

6. anteisoheptadecanoyl-CDPdiacylglycerol-serine O-phosphatidyltransferase (rxn10227_c0), EC 2.7.8.8
   L-Serine + CDP-1_2-dianteisoheptadecanoylglycerol => H + CMP + Dianteisoheptadecanoylphosphatidylserine  (cytosol)
   Genes: mmp1171

7. CDP-diacylglycerol synthetase (n-C14:1) (rxn08308_c0), EC 2.7.7.41
   CTP + 1_2-ditetradec-7-enoyl-sn-glycerol_3-phosphate <=> PPi + CDP-1_2-ditetradec-7-enoylglycerol  (cytosol)
   Genes: mmp1698

8. Phosphatidylserine syntase (n-C14:1) (rxn09207_c0), EC 2.7.8.8
   L-Serine + CDP-1_2-ditetradec-7-enoylglycerol => H + CMP + phosphatidylserine_ditetradec-7-enoyl  (cytosol)
   Genes: mmp1171

9. CDP-diacylglycerol synthetase (n-C16:0) (rxn08309_c0), EC 2.7.7.41
   CTP + 1_2-dihexadecanoyl-sn-glycerol_3-phosphate <=> PPi + CDP-1_2-dihexadecanoylglycerol  (cytosol)
   Genes: mmp1698

10. Phosphatidylserine syntase (n-C16:0) (rxn09208_c0), EC 2.7.8.8
   L-Serine + CDP-1_2-dihexadecanoylglycerol => H + CMP + phosphatidylserine_dihexadecanoyl  (cytosol)
   Genes: mmp1171

11. CDP-diacylglycerol synthetase (n-C18:1) (rxn08312_c0), EC 2.7.7.41
   CTP + 1_2-dioctadec-11-enoyl-sn-glycerol_3-phosphate <=> PPi + CDP-1_2-dioctadec-11-enoylglycerol  (cytosol)
   Genes: mmp1698

12. Phosphatidylserine syntase (n-C18:1) (rxn09211_c0), EC 2.7.8.8
   L-Serine + CDP-1_2-dioctadec-11-enoylglycerol => H + CMP + phosphatidylserine_dioctadec-11-enoyl  (cytosol)
   Genes: mmp1171

13. Glycerol:NAD+ oxidoreductase (rxn00763_c0), EC 1.1.1.1, 1.1.1.2, 1.1.1.21, 1.1.1.72
   NAD + Glycerol <=> H + NADH + D-Glyceraldehyde  (cytosol)
   Genes: mmp0802

14. isotetradecanoyl-phosphatidate cytidylyltransferase (rxn10222_c0), EC 2.7.7.41
   CTP + 1_2-diisotetradecanoyl-sn-glycerol_3-phosphate <=> PPi + CDP-1_2-diisotetradecanoylglycerol  (cytosol)
   Genes: mmp1698

15. isotetradecanoyl-CDPdiacylglycerol-serine O-phosphatidyltransferase (rxn10228_c0), EC 2.7.8.8
   L-Serine + CDP-1_2-diisotetradecanoylglycerol => H + CMP + Diisotetradecanoylphosphatidylserine  (cytosol)
   Genes: mmp1171

16. CDP-diacylglycerol synthetase (n-C14:0) (rxn08307_c0), EC 2.7.7.41
   CTP + 1_2-ditetradecanoyl-sn-glycerol_3-phosphate <=> PPi + CDP-1_2-ditetradecanoylglycerol  (cytosol)
   Genes: mmp1698

17. Phosphatidylserine syntase (n-C14:0) (rxn09206_c0), EC 2.7.8.8
   L-Serine + CDP-1_2-ditetradecanoylglycerol => H + CMP + phosphatidylserine_ditetradecanoyl  (cytosol)
   Genes: mmp1171

18. isopentadecanoyl-phosphatidate cytidylyltransferase (rxn10223_c0), EC 2.7.7.41
   CTP + 1_2-diisopentadecanoyl-sn-glycerol_3-phosphate <=> PPi + CDP-1_2-diisopentadecanoylglycerol  (cytosol)
   Genes: mmp1698

19. isopentadecanoyl-CDPdiacylglycerol-serine O-phosphatidyltransferase (rxn10229_c0), EC 2.7.8.8
   L-Serine + CDP-1_2-diisopentadecanoylglycerol => H + CMP + Diisopentadecanoylphosphatidylserine  (cytosol)
   Genes: mmp1171

20. Ethanol:NAD+ oxidoreductase (rxn00543_c0), EC 1.1.1.1, 1.1.1.71
   NAD + Ethanol <=> H + NADH + Acetaldehyde  (cytosol)
   Genes: mmp0802

21. CDP-diacylglycerol synthetase (n-C12:0) (rxn08306_c0), EC 2.7.7.41
   CTP + 1_2-didodecanoyl-sn-glycerol_3-phosphate <=> PPi + CDP-1_2-didodecanoylglycerol  (cytosol)
   Genes: mmp1698

22. Phosphatidylserine syntase (n-C12:0) (rxn09205_c0), EC 2.7.8.8
   L-Serine + CDP-1_2-didodecanoylglycerol => H + CMP + phosphatidylserine_didodecanoyl  (cytosol)
   Genes: mmp1171

23. anteisopentadecanoyl-phosphatidate cytidylyltransferase (rxn10224_c0), EC 2.7.7.41
   CTP + 1_2-dianteisopentadecanoyl-sn-glycerol_3-phosphate <=> CDP-1_2-dianteisopentadecanoylglycerol + PPi  (cytosol)
   Genes: mmp1698

24. anteisopentadecanoyl-CDPdiacylglycerol-serine O-phosphatidyltransferase (rxn10230_c0), EC 2.7.8.8
   L-Serine + CDP-1_2-dianteisopentadecanoylglycerol => H + Dianteisopentadecanoylphosphatidylserine + CMP  (cytosol)
   Genes: mmp1171

25. CDP-diacylglycerol synthetase (n-C16:1) (rxn08310_c0), EC 2.7.7.41
   CTP + 1_2-dihexadec-9-enoyl-sn-glycerol_3-phosphate <=> PPi + CDP-1_2-dihexadec-9-enoylglycerol  (cytosol)
   Genes: mmp1698

26. Phosphatidylserine syntase (n-C16:1) (rxn09209_c0), EC 2.7.8.8
   L-Serine + CDP-1_2-dihexadec-9-enoylglycerol => H + CMP + phosphatidylserine_dihexadec-9-enoyl  (cytosol)
   Genes: mmp1171

27. D-Glyceraldehyde-3-phosphate ketol-isomerase (rxn00747_c0), EC 5.3.1.1
   Glyceraldehyde3-phosphate <=> Glycerone-phosphate  (cytosol)
   Genes: mmp0687

28. isoheptadecanoyl-phosphatidate cytidylyltransferase (rxn10220_c0), EC 2.7.7.41
   CTP + 1_2-diisoheptadecanoyl-sn-glycerol_3-phosphate <=> PPi + CDP-1_2-diisoheptadecanoylglycerol  (cytosol)
   Genes: mmp1698

29. isoheptadecanoyl-CDPdiacylglycerol-serine O-phosphatidyltransferase (rxn10226_c0), EC 2.7.8.8
   L-Serine + CDP-1_2-diisoheptadecanoylglycerol => H + CMP + Diisoheptadecanoylphosphatidylserine  (cytosol)
   Genes: mmp1171

30. aldehyde dehydrogenase (aminoacetaldehyde, NAD) (rxn05735_c0)
   H2O + NAD + Aminoacetaldehyde => 2 H + NADH + Glycine  (cytosol)
   Genes: mmp1487

Genes: mmp1171, mmp1698, mmp0802, mmp0687, mmp1487